Sulfur metabolism in Yarrowia lipolytica CLIB122
Subsystem of blankName (JBiaggi/GECKO), a genome-scale metabolic model of Yarrowia lipolytica CLIB122. It holds 8 reactions and 10 genes.

1. sulfate adenylyltransferase (1025)
   H+_p+1 + ATP + sulphate + 0.728985 prot_Q6CFD2 -> diphosphate + 5'-adenylyl sulfate  (cytoplasm)
   Genes: YALI0B08184g

2. adenylyl-sulfate kinase (154)
   ATP + 5'-adenylyl sulfate + 0.0722138 prot_Q6C7J1 -> H+_p+1 + ADP + 3'-phospho-5'-adenylyl sulfate  (cytoplasm)
   Genes: YALI0E00418g

3. sulfate adenylyltransferase (ADP) (1026)
   H+_p+1 + ADP + sulphate + 0.106713 prot_Q6BZW6 -> 5'-adenylyl sulfate + phosphate  (cytoplasm)
   Genes: YALI0F30349g

4. sulfite reductase (NADPH2) (1027)
   5 H+_p+1 + 3 NADPH + sulphite + 0.0668697 prot_Q6C5P4 + 0.0932128 prot_Q6C9H5 -> 3 H2O + 3 NADP(+) + hydrogen sulfide  (cytoplasm)
   Genes: YALI0D11176g and YALI0E16368g

5. phosphoadenylyl-sulfate reductase (thioredoxin) (883)
   3'-phospho-5'-adenylyl sulfate + TRX1 + 0.124282 prot_Q6C399 + 0.317788 prot_Q6CFD3 -> 2 H+_p+1 + TRX1-disulphide + adenosine 3',5'-bismonophosphate + sulphite  (cytoplasm)
   Genes: YALI0F01496g and YALI0B08140g

6. 3',5'-bisphosphate nucleotidase (32)
   H2O + adenosine 3',5'-bismonophosphate + 0.259047 prot_Q6C055 -> phosphate + AMP  (cytoplasm)
   Genes: YALI0F27665g

7. 3'-Phospho-5'-adenylyl sulfate 3'-phosphohydrolase (R00508_EXP_1)
   3'-phospho-5'-adenylyl sulfate + H2O + 3.6788 prot_Q6CC93 -> 5'-adenylyl sulfate + phosphate  (cytoplasm)
   Genes: YALI0C11363g

8. 3'-Phospho-5'-adenylyl sulfate 3'-phosphohydrolase (R00508_EXP_2)
   3'-phospho-5'-adenylyl sulfate + H2O + 8.81118 prot_Q6CBA5 -> 5'-adenylyl sulfate + phosphate  (cytoplasm)
   Genes: YALI0C20669g

Genes: YALI0B08184g, YALI0F30349g, YALI0D11176g, YALI0E16368g, YALI0E00418g, YALI0F27665g, YALI0F01496g, YALI0B08140g, YALI0C11363g, YALI0C20669g